# Metabolic pathways - Streptomyces nigra (part 8 of 9)
KEGG pathway snz01100
Organism: Streptomyces nigra (Prokaryotes > Bacteria > Actinomycetota > Streptomyces)
The steps and any description are KEGG's general ones. This genome's genes are matched to them by orthology.
Only part of this genome's gene assignments is listed here.

Further reactions:
  (Indol-3-yl)acetamide <=> Indole-3-acetate. (Indol-3-yl)acetamide + H2O <=> Indole-3-acetate + Ammonia (R03096, EC 3.5.1.4). Catalysed by amidase: DC008_20315, DC008_30500, DC008_30845.
  3,4-Dihydroxy-L-phenylalanine <=> L-Tyrosine. L-Tyrosine + Hydrogen peroxide <=> 3,4-Dihydroxy-L-phenylalanine + H2O (R12611, EC 1.11.2.6). Catalysed by L-tyrosine peroxygenase: DC008_26540.
  L-Formylkynurenine <=> Formylanthranilate. L-Formylkynurenine + H2O <=> Formylanthranilate + L-Alanine (R03936, EC 3.7.1.3). Catalysed by kynureninase: kynU.
  Anthranilate <=> L-Kynurenine. L-Kynurenine + H2O <=> Anthranilate + L-Alanine (R00987, EC 3.7.1.3). Catalysed by kynureninase: kynU.
  3-Hydroxyanthranilate <=> Cinnavalininate. 2 3-Hydroxyanthranilate + 4 Oxygen <=> Cinnavalininate + 2 Superoxide + 2 Hydrogen peroxide + 2 H+ (R02670, EC 1.11.1.21, 1.11.1.6). Catalysed by catalase: DC008_23125, DC008_33350; catalase-peroxidase: katG.
  Nicotinate D-ribonucleotide <=> Nicotinate. Nicotinate D-ribonucleotide + Diphosphate + ADP + Orthophosphate <=> Nicotinate + 5-Phospho-alpha-D-ribose 1-diphosphate + ATP + H2O + H+ (R01724, EC 6.3.4.21). Catalysed by nicotinate phosphoribosyltransferase: DC008_12855.
  Nicotinate <=> Nicotinamide. Nicotinamide + H2O <=> Nicotinate + Ammonia (R01268, EC 3.5.1.19). Catalysed by nicotinamidase/pyrazinamidase: DC008_12860.
  Nicotinate D-ribonucleotide <=> Deamino-NAD+. Deamino-NAD+ + H2O <=> AMP + Nicotinate D-ribonucleotide (R03004, EC 3.6.1.22). Catalysed by NAD+ diphosphatase: DC008_23005.
  Nicotinate D-ribonucleotide <=> Nicotinate D-ribonucleoside. Nicotinate D-ribonucleotide + H2O <=> Nicotinate D-ribonucleoside + Orthophosphate (R03346, EC 3.1.3.5). Catalysed by 5'-nucleotidase: DC008_16050; 5'-nucleotidase: DC008_12570.
  Nicotinate D-ribonucleoside <=> Nicotinate. Nicotinate D-ribonucleoside + Orthophosphate <=> Nicotinate + alpha-D-Ribose 1-phosphate + H+ (R02295, EC 2.4.2.1). Catalysed by purine-nucleoside phosphorylase: DC008_21935.
  NAD+ <=> NADP+. ATP + NAD+ <=> ADP + NADP+ (R00104, EC 2.7.1.23). Catalysed by NAD+ kinase: DC008_07085, DC008_33130.
  NAD+ <=> NADP+. NADPH + NAD+ <=> NADP+ + NADH (R00112, EC 1.6.1.1). Catalysed by NAD(P) transhydrogenase: DC008_02450.
  NAD+ <=> Nicotinamide. NAD+ + Histone N6-acetyl-L-lysine + H2O <=> Nicotinamide + Histone-L-lysine + O-Acetyl-ADP-ribose + H+ (R10633, EC 2.3.1.286). Catalysed by NAD-dependent protein deacetylase/lipoamidase: DC008_28320.
  NAD+ <=> Nicotinamide. NAD+ + Protein N6-acetyl-L-lysine + H2O <=> Nicotinamide + Protein lysine + O-Acetyl-ADP-ribose + H+ (R10634, EC 2.3.1.286). Catalysed by NAD-dependent protein deacetylase/lipoamidase: DC008_28320.
  dGDP <=> dGTP. dGTP + Pyruvate <=> dGDP + Phosphoenolpyruvate (R01858, EC 2.7.1.40). Catalysed by pyruvate kinase: pyk.
  dGDP <=> dGMP. ATP + dGMP <=> ADP + dGDP (R02090, EC 2.7.4.8). Catalysed by guanylate kinase: DC008_05405.
  dCDP <=> dCMP. ATP + dCMP <=> ADP + dCDP (R01665, EC 2.7.4.25). Catalysed by CMP/dCMP kinase: DC008_06965.
  Links Enzyme N6-(lipoyl)lysine + 4-Methyl-2-oxopentanoate and [Dihydrolipoyllysine-residue (2-methylpropanoyl)transferase] S-(3-methylbutanoyl)dihydrolipoyllysine. 4-Methyl-2-oxopentanoate + Enzyme N6-(lipoyl)lysine <=> [Dihydrolipoyllysine-residue (2-methylpropanoyl)transferase] S-(3-methylbutanoyl)dihydrolipoyllysine + CO2 (R01702, EC 1.2.4.4). Catalysed by 2-oxoisovalerate dehydrogenase E1 component subunit alpha: pdhA; 2-oxoisovalerate dehydrogenase E1 component subunit beta: DC008_17815, DC008_17880.
  L-Alanine <=> Pyruvate. L-Alanine + NAD+ + H2O <=> Pyruvate + Ammonia + NADH + H+ (R00396, EC 1.4.1.1). Catalysed by alanine dehydrogenase: ald (DC008_07030).
  L-Alanine <=> D-Alanine (R00401, EC 5.1.1.1). Catalysed by alanine racemase: alr (DC008_21050).
  Formate <=> CO2. Formate + NAD+ <=> H+ + CO2 + NADH (R00519, EC 1.17.1.9). Catalysed by formate dehydrogenase subunit gamma: DC008_06485.
  Formyl-CoA + Oxalate <=> Oxalyl-CoA + Formate. Formyl-CoA + Oxalate <=> Formate + Oxalyl-CoA (R07290, EC 2.8.3.16). Catalysed by formyl-CoA transferase: frc (DC008_28875).
  L-Citrulline <=> L-Arginine. L-Arginine + H2O <=> L-Citrulline + Ammonia (R00552, EC 3.5.3.6). Catalysed by arginine deiminase: DC008_26810.
  4-Guanidinobutanamide <=> 4-Guanidinobutanoate. 4-Guanidinobutanamide + H2O <=> 4-Guanidinobutanoate + Ammonia (R03180, EC 3.5.1.4). Catalysed by amidase: DC008_20315, DC008_30500, DC008_30845.
  4-Guanidinobutanoate <=> 4-Aminobutanoate. L-Arginine + 4-Aminobutanoate <=> L-Ornithine + 4-Guanidinobutanoate (R01989, EC 2.1.4.1). Catalysed by glycine amidinotransferase: DC008_26680.
  Indole <=> L-Tryptophan. L-Serine + Indole <=> L-Tryptophan + H2O (R00674, EC 4.2.1.20). Catalysed by tryptophan synthase alpha chain: DC008_08560; tryptophan synthase beta chain: trpB.
  Pyridoxal phosphate <=> Pyridoxamine phosphate. Pyridoxamine phosphate + H2O + Oxygen <=> Pyridoxal phosphate + Ammonia + Hydrogen peroxide (R00277, EC 1.4.3.5). Catalysed by pyridoxamine 5'-phosphate oxidase: DC008_14920, pdxH.
  D-Gluconic acid <=> 6-Phospho-D-gluconate. ATP + D-Gluconic acid <=> ADP + 6-Phospho-D-gluconate (R01737, EC 2.7.1.12). Catalysed by gluconokinase: DC008_06470, DC008_33060.
  2-Dehydro-3-deoxy-D-gluconate <=> (4S)-4,6-Dihydroxy-2,5-dioxohexanoate. 2-Dehydro-3-deoxy-D-gluconate + NAD+ <=> (4S)-4,6-Dihydroxy-2,5-dioxohexanoate + NADH + H+ (R01542, EC 1.1.1.127). Catalysed by 2-dehydro-3-deoxy-D-gluconate 5-dehydrogenase: DC008_34850.
  O-Phospho-L-serine <=> L-Cysteine. O-Phospho-L-serine + Hydrogen sulfide <=> L-Cysteine + Orthophosphate (R07274, EC 2.5.1.47). Catalysed by cysteine synthase: DC008_33315.
  O-Phospho-L-serine <=> S-Sulfo-L-cysteine. O-Phospho-L-serine + Thiosulfate <=> S-Sulfo-L-cysteine + Orthophosphate (R12092, EC 2.8.5.1). Catalysed by S-sulfo-L-cysteine synthase (3-phospho-L-serine-dependent): DC008_00750.
  3-[(3aS,4S,7aS)-7a-Methyl-1,5-dioxo-octahydro-1H-inden-4-yl]propanoate <=> 3-[(3aS,4S,7aS)-7a-Methyl-1,5-dioxo-octahydro-1H-inden-4-yl]propanoyl-CoA. ATP + 3-[(3aS,4S,7aS)-7a-Methyl-1,5-dioxo-octahydro-1H-inden-4-yl]propanoate + CoA <=> AMP + Diphosphate + 3-[(3aS,4S,7aS)-7a-Methyl-1,5-dioxo-octahydro-1H-inden-4-yl]propanoyl-CoA (R10769, EC 6.2.1.41). Catalysed by HIP---CoA ligase: DC008_14850.
  Thymine <=> Thymidine. Thymidine + Orthophosphate <=> Thymine + 2-Deoxy-D-ribose 1-phosphate (R01570, EC 2.4.2.4). Catalysed by thymidine phosphorylase: DC008_21820.
  Thymidine <=> dTMP. ATP + Thymidine <=> ADP + dTMP (R01567, EC 2.7.1.21). Catalysed by thymidine kinase: DC008_26395.
  Thymidine <=> dTMP. dTMP + H2O <=> Thymidine + Orthophosphate (R01569, EC 3.1.3.5). Catalysed by 5'-nucleotidase: DC008_16050; 5'-nucleotidase: DC008_12570.
  7,8-Diaminononanoate <=> 8-Amino-7-(carboxyamino)nonanoate. 7,8-Diaminononanoate + CO2 <=> 8-Amino-7-(carboxyamino)nonanoate (R12933, EC 6.3.3.3). Catalysed by dethiobiotin synthetase: DC008_04415.
  3-Hydroxypimeloyl-CoA <=> 3-Oxopimeloyl-CoA. 3-Hydroxypimeloyl-CoA + NAD+ <=> 3-Oxopimeloyl-CoA + NADH + H+ (R05305, EC 1.1.1.35). Catalysed by 3-hydroxyacyl-CoA dehydrogenase / enoyl-CoA hydratase / 3-hydroxybutyryl-CoA epimerase: DC008_29515.
  3-Oxopimeloyl-CoA <=> Glutaryl-CoA. 3-Oxopimeloyl-CoA + CoA <=> Glutaryl-CoA + Acetyl-CoA (R05586, EC 2.3.1.16). Catalysed by acetyl-CoA acyltransferase: DC008_08460, DC008_09960, DC008_04700, DC008_26995.
  Biotin <=> Biotinyl-5'-AMP. ATP + Biotin <=> Diphosphate + Biotinyl-5'-AMP (R01074, EC 6.3.4.15). Catalysed by BirA family transcriptional regulator, biotin operon repressor / biotin---[acetyl-CoA-carboxylase] ligase: DC008_21985.
  Biotinyl-5'-AMP <=> Holo-[carboxylase]. Biotinyl-5'-AMP + Apo-[carboxylase] <=> AMP + Holo-[carboxylase] (R05145, EC 6.3.4.15). Catalysed by BirA family transcriptional regulator, biotin operon repressor / biotin---[acetyl-CoA-carboxylase] ligase: DC008_21985.
  Urea <=> HCO3-. Urea + 2 H2O <=> HCO3- + 2 Ammonia (R13420, EC 3.5.1.5). Catalysed by urease subunit alpha: DC008_04355, DC008_24795; urease subunit beta: DC008_04360; urease subunit gamma: DC008_04365; urease subunit gamma/beta: ureA (DC008_24790).
  HCO3- <=> CO2. HCO3- + H+ <=> CO2 + H2O (R10092, EC 4.2.1.1). Catalysed by carbonic anhydrase: DC008_08835, DC008_27100, DC008_34405, DC008_34895.
  ADP-glucose <=> alpha-Maltose 1-phosphate. ADP-glucose + D-Glucose 1-phosphate <=> ADP + alpha-Maltose 1-phosphate (R11530, EC 2.4.1.342). Catalysed by alpha-maltose-1-phosphate synthase: DC008_30465.
  alpha-Maltose 1-phosphate <=> Amylose. alpha-Maltose 1-phosphate + Amylose(n) <=> Orthophosphate + Amylose(n+2) (R09994, EC 2.4.99.16). Catalysed by starch synthase (maltosyl-transferring): DC008_24395, DC008_32010.
  Starch <=> Dextrin. Starch <=> Dextrin + Maltose (R02112, EC 3.2.1.1). Catalysed by alpha-amylase: DC008_09475; maltose alpha-D-glucosyltransferase / alpha-amylase: treS (DC008_32005).
  Maltodextrin <=> Maltose. Maltodextrin + H2O <=> Maltose (R11262, EC 3.2.1.1). Catalysed by alpha-amylase: DC008_09475; maltose alpha-D-glucosyltransferase / alpha-amylase: treS.
  Maltose <=> D-Glucose. Maltose + H2O <=> 2 D-Glucose (R00028, EC 3.2.1.20). Catalysed by alpha-glucosidase: DC008_01130, DC008_05010, DC008_07940, DC008_09480, DC008_18095, DC008_29285.
  Maltose <=> alpha,alpha-Trehalose (R01557, EC 5.4.99.16). Catalysed by maltose alpha-D-glucosyltransferase / alpha-amylase: treS.
  Maltose <=> alpha-Maltose 1-phosphate. ATP + Maltose <=> ADP + alpha-Maltose 1-phosphate (R09945, EC 2.7.1.175). Catalysed by maltokinase: DC008_24385, DC008_32000.
  S-Adenosyl-L-homocysteine <=> S-Inosyl-L-homocysteine. S-Adenosyl-L-homocysteine + H2O <=> S-Inosyl-L-homocysteine + Ammonia (R00193, EC 3.5.4.28). Catalysed by 5-methylthioadenosine/S-adenosylhomocysteine deaminase: DC008_08225.
  6-Pyruvoyltetrahydropterin <=> 6-Lactoyl-5,6,7,8-tetrahydropterin. 6-Lactoyl-5,6,7,8-tetrahydropterin + NADP+ <=> 6-Pyruvoyltetrahydropterin + NADPH + H+ (R04285, EC 1.1.1.184). Catalysed by carbonyl reductase 1: DC008_34805.
  7,8-Dihydrobiopterin <=> Sepiapterin. 7,8-Dihydrobiopterin + NADP+ <=> Sepiapterin + NADPH + H+ (R02975, EC 1.1.1.184). Catalysed by carbonyl reductase 1: DC008_34805.
  4a-Hydroxytetrahydrobiopterin <=> Dihydrobiopterin. 4a-Hydroxytetrahydrobiopterin <=> Dihydrobiopterin + H2O (R04734, EC 4.2.1.96). Catalysed by 4a-hydroxytetrahydrobiopterin dehydratase: DC008_28705.
  Naringenin 7-O-beta-D-glucoside <=> Naringin. Naringin + H2O <=> Naringenin 7-O-beta-D-glucoside + beta-L-Rhamnose (R13064, EC 3.2.1.40). Catalysed by alpha-L-rhamnosidase: DC008_01960.
  Naringenin <=> Naringenin 7-O-beta-D-glucoside. Naringenin 7-O-beta-D-glucoside + H2O <=> Naringenin + beta-D-Glucose (R13081, EC 3.2.1.21). Catalysed by beta-glucosidase: DC008_10225; beta-glucosidase: DC008_10845, DC008_12355, DC008_28960, DC008_33230, DC008_33550.
  Tyramine <=> 4-Hydroxyphenylacetaldehyde. Tyramine + H2O + Oxygen <=> 4-Hydroxyphenylacetaldehyde + Ammonia + Hydrogen peroxide (R02382, EC 1.4.3.21). Catalysed by primary-amine oxidase: DC008_27385.
  L-2,4-Diaminobutanoate <=> 1,3-Diaminopropane. L-2,4-Diaminobutanoate <=> 1,3-Diaminopropane + CO2 (R07650, EC 4.1.1.86). Catalysed by L-2,4-diaminobutyrate decarboxylase: DC008_08400.
  1,3-Diaminopropane <=> 3-Aminopropanal. 1,3-Diaminopropane + Oxygen + H2O <=> 3-Aminopropanal + Ammonia + Hydrogen peroxide (R03139, EC 1.4.3.21). Catalysed by primary-amine oxidase: DC008_27385.
  Ectoine <=> 5-Hydroxyectoine. Ectoine + 2-Oxoglutarate + Oxygen <=> 5-Hydroxyectoine + Succinate + CO2 (R08050, EC 1.14.11.55). Catalysed by ectoine hydroxylase: thpD (DC008_07570).
  (S)-4-Hydroxymandelonitrile <=> Dhurrin. Dhurrin + H2O <=> (S)-4-Hydroxymandelonitrile + beta-D-Glucose (R10035, EC 3.2.1.21). Catalysed by beta-glucosidase: DC008_10225; beta-glucosidase: DC008_10845, DC008_12355, DC008_28960, DC008_33230, DC008_33550.
  Reduced FMN <=> FMN. Reduced FMN + NADP+ <=> FMN + NADPH + H+ (R05706, EC 1.5.1.38). Catalysed by FMN reductase: DC008_19895, ssuE.
  Reduced FMN <=> Prenylated FMNH2. Dimethylallyl phosphate + Reduced FMN <=> Prenylated FMNH2 + Orthophosphate (R11225, EC 2.5.1.129). Catalysed by flavin prenyltransferase: DC008_20030.
  Formaldehyde <=> Formate. Formaldehyde + NAD+ + H2O <=> Formate + NADH + H+ (R00604, EC 1.2.1.46). Catalysed by glutathione-independent formaldehyde dehydrogenase: fdhA (DC008_08115).
  S-(Hydroxymethyl)glutathione <=> S-Formylglutathione. S-(Hydroxymethyl)glutathione + NAD+ <=> S-Formylglutathione + NADH + H+ (R06983, EC 1.1.1.284). Catalysed by S-(hydroxymethyl)glutathione dehydrogenase / alcohol dehydrogenase: DC008_06625, DC008_09825.
  D-Galacturonate <=> D-Galactaro-1,5-lactone. D-Galacturonate + NAD+ <=> D-Galactaro-1,5-lactone + NADH + H+ (R10841, EC 1.1.1.203). Catalysed by uronate dehydrogenase: DC008_07665.
  Dopamine <=> 3,4-Dihydroxyphenylacetaldehyde. Dopamine + H2O + Oxygen <=> 3,4-Dihydroxyphenylacetaldehyde + Ammonia + Hydrogen peroxide (R04300, EC 1.4.3.21). Catalysed by primary-amine oxidase: DC008_27385.
  5-Oxoproline <=> L-Glutamate. ATP + 5-Oxoproline + 2 H2O <=> ADP + Orthophosphate + L-Glutamate (R00251, EC 3.5.2.9). Catalysed by 5-oxoprolinase (ATP-hydrolysing): DC008_05045; 5-oxoprolinase (ATP-hydrolysing) subunit A: DC008_05100.
  Propanoate <=> Propanoyl-CoA. ATP + Propanoate + CoA <=> ADP + Orthophosphate + Propanoyl-CoA (R00920, EC 6.2.1.13). Catalysed by acetate---CoA ligase (ADP-forming): DC008_14960.
  Propanoate <=> Propanoyl-CoA. ATP + Propanoate + CoA <=> AMP + Diphosphate + Propanoyl-CoA (R00925, EC 6.2.1.1). Catalysed by acetyl-CoA synthetase: acs, DC008_27860.
  Propanoate <=> Propanoyl phosphate. ATP + Propanoate <=> ADP + Propanoyl phosphate (R01353, EC 2.7.2.1). Catalysed by acetate kinase: DC008_24315.
  D-Tagatose 6-phosphate <=> D-Tagatose 1,6-bisphosphate. D-Tagatose 6-phosphate + ATP <=> D-Tagatose 1,6-bisphosphate + ADP (R03236, EC 2.7.1.11). Catalysed by ATP-dependent phosphofructokinase / diphosphate-dependent phosphofructokinase: DC008_04275, DC008_08995, DC008_24325.
  myo-Inositol 4-phosphate <=> myo-Inositol. myo-Inositol 4-phosphate + H2O <=> myo-Inositol + Orthophosphate (R01186, EC 3.1.3.25). Catalysed by myo-inositol-1(or 4)-monophosphatase: DC008_26445.
  Glycerone <=> Glycerone phosphate. Phosphoenolpyruvate + Glycerone <=> Pyruvate + Glycerone phosphate (R01012, EC 2.7.1.121). Catalysed by phosphoenolpyruvate---glycerone phosphotransferase subunit DhaK: dhaK (DC008_02890); phosphoenolpyruvate---glycerone phosphotransferase subunit DhaL: dhaL (DC008_02895); phosphoenolpyruvate---glycerone phosphotransferase subunit DhaM: DC008_02900.
  Agmatine <=> N-Carbamoylputrescine. Agmatine + H2O <=> N-Carbamoylputrescine + Ammonia (R01416, EC 3.5.3.12). Catalysed by agmatine deiminase: DC008_24800.
  4-Aminobutyraldehyde <=> 4-Aminobutanoate. 4-Aminobutyraldehyde + NADP+ + H2O <=> 4-Aminobutanoate + NADPH + H+ (R01986, EC 1.2.1.3). Catalysed by aldehyde dehydrogenase (NAD+): DC008_06630, DC008_09910, DC008_19310, DC008_21915.
  4-Aminobutyraldehyde <=> 4-Aminobutanoate. 4-Aminobutyraldehyde + NAD+ + H2O <=> 4-Aminobutanoate + NADH + H+ (R02549, EC 1.2.1.3). Catalysed by aldehyde dehydrogenase (NAD+): DC008_06630, DC008_09910, DC008_19310, DC008_21915.
  N-Methylputrescine <=> 1-Methylpyrrolinium. N-Methylputrescine + Oxygen + H+ <=> 1-Methylpyrrolinium + Hydrogen peroxide + Ammonia (R04027, EC 1.4.3.21). Catalysed by primary-amine oxidase: DC008_27385.
  Putrescine <=> N-Acetylputrescine. Acetyl-CoA + Putrescine <=> CoA + N-Acetylputrescine (R01154, EC 2.3.1.57). Catalysed by diamine N-acetyltransferase: DC008_15515.
  3,4-Dihydroxymandelaldehyde <=> 3,4-Dihydroxyphenylethyleneglycol. 3,4-Dihydroxyphenylethyleneglycol + NAD+ <=> 3,4-Dihydroxymandelaldehyde + NADH + H+ (R04880, EC 1.1.1.1). Catalysed by S-(hydroxymethyl)glutathione dehydrogenase / alcohol dehydrogenase: DC008_06625, DC008_09825; acetaldehyde dehydrogenase / alcohol dehydrogenase: DC008_00500; alcohol dehydrogenase, propanol-preferring: DC008_00430, DC008_01095, DC008_12045, DC008_30700, DC008_31750.
  Creatinine <=> N-Methylhydantoin. Creatinine + H2O <=> N-Methylhydantoin + Ammonia (R02922, EC 3.5.4.21). Catalysed by cytosine/creatinine deaminase: DC008_20615; cytosine/creatinine deaminase: DC008_19995.
  L-Glutamate 5-semialdehyde <=> L-Glutamate. L-Glutamate 5-semialdehyde + NAD+ + H2O <=> L-Glutamate + NADH + H+ (R00245, EC 1.2.1.88). Catalysed by 1-pyrroline-5-carboxylate dehydrogenase: pruA.
  Parapyruvate <=> Pyruvate. Parapyruvate <=> 2 Pyruvate (R00008, EC 4.1.3.17). Catalysed by 4-hydroxy-4-methyl-2-oxoglutarate aldolase: DC008_30115.
  2-Dehydro-3-deoxy-L-galactonate <=> (4S)-4,6-Dihydroxy-2,5-dioxohexanoate. 2-Dehydro-3-deoxy-L-galactonate + NAD+ <=> (4S)-4,6-Dihydroxy-2,5-dioxohexanoate + NADH + H+ (R11035, EC 1.1.1.389). Catalysed by 2-dehydro-3-deoxy-L-galactonate 5-dehydrogenase: DC008_34845.
  Arabinan <=> L-Arabinose. Arabinan + H2O <=> Arabinan + L-Arabinose (R01762, EC 3.2.1.55). Catalysed by alpha-L-arabinofuranosidase: DC008_10330.
  Lactose <=> alpha-D-Glucose + D-Galactose. Lactose + H2O <=> alpha-D-Glucose + D-Galactose (R01678, EC 3.2.1.23). Catalysed by beta-galactosidase: DC008_27620, DC008_29155, DC008_30320.
  Raffinose <=> Sucrose. Raffinose + H2O <=> D-Galactose + Sucrose (R01103, EC 3.2.1.22). Catalysed by alpha-galactosidase: DC008_02235, DC008_02255.
  Melibiose <=> D-Glucose. Melibiose + H2O <=> D-Galactose + D-Glucose (R01101, EC 3.2.1.22). Catalysed by alpha-galactosidase: DC008_02235, DC008_02255.
  D-Gal alpha 1->6D-Gal alpha 1->6D-Glucose <=> D-Galactose. D-Gal alpha 1->6D-Gal alpha 1->6D-Glucose + H2O <=> D-Galactose + Melibiose (R05549, EC 3.2.1.22). Catalysed by alpha-galactosidase: DC008_02235, DC008_02255.
  Raffinose <=> Stachyose. Stachyose + H2O <=> Raffinose + D-Galactose (R03634, EC 3.2.1.22). Catalysed by alpha-galactosidase: DC008_02235, DC008_02255.
  sn-Glycerol 3-phosphate <=> Glycerol. sn-Glycerol 3-phosphate + H2O <=> Glycerol + Orthophosphate (R00841, EC 3.1.3.21). Catalysed by glycerol-1-phosphatase: DC008_07120.
  sn-Glycerol 3-phosphate <=> Glycerone phosphate. sn-Glycerol 3-phosphate + NAD+ <=> Glycerone phosphate + NADH + H+ (R00842, EC 1.1.1.94). Catalysed by glycerol-3-phosphate dehydrogenase (NAD(P)+): DC008_24990.
  sn-Glycerol 3-phosphate <=> Glycerone phosphate. sn-Glycerol 3-phosphate + NADP+ <=> Glycerone phosphate + NADPH + H+ (R00844, EC 1.1.1.94). Catalysed by glycerol-3-phosphate dehydrogenase (NAD(P)+): DC008_24990.
  sn-Glycerol 3-phosphate <=> Glycerol. ATP + Glycerol <=> ADP + sn-Glycerol 3-phosphate (R00847, EC 2.7.1.30). Catalysed by glycerol kinase: glpK (DC008_05035), glpK (DC008_06350), glpK (DC008_30150).
  sn-Glycerol 3-phosphate <=> Glycerone phosphate. sn-Glycerol 3-phosphate + FAD <=> Glycerone phosphate + FADH2 (R00848, EC 1.1.5.3). Catalysed by glycerol-3-phosphate dehydrogenase: DC008_06355, DC008_21190, DC008_32195.
  Acylglycerone phosphate <=> O-Alkylglycerone phosphate. Acylglycerone phosphate + Long-chain alcohol <=> O-Alkylglycerone phosphate + Long-chain acid anion (R04311, EC 2.5.1.26). Catalysed by alkyldihydroxyacetonephosphate synthase: DC008_32205.
  N-Acetyl-D-glucosamine 6-phosphate <=> D-Glucosamine 6-phosphate. N-Acetyl-D-glucosamine 6-phosphate + H2O <=> D-Glucosamine 6-phosphate + Acetate (R02059, EC 3.5.1.25). Catalysed by N-acetylglucosamine-6-phosphate deacetylase: nagA (DC008_15490).
  N-Acetyl-D-glucosamine 6-phosphate <=> N-Acetylmuramic acid 6-phosphate. (R)-Lactate + N-Acetyl-D-glucosamine 6-phosphate <=> N-Acetylmuramic acid 6-phosphate + H2O (R08555, EC 4.2.1.126). Catalysed by N-acetylmuramic acid 6-phosphate etherase: murQ (DC008_01360), murQ (DC008_15405).
  1-Aminocyclopropane-1-carboxylate <=> 2-Oxobutanoate. 1-Aminocyclopropane-1-carboxylate + H2O <=> 2-Oxobutanoate + Ammonia (R00997, EC 3.5.99.7). Catalysed by 1-aminocyclopropane-1-carboxylate deaminase: DC008_07705.
  Lactosylceramide <=> Globotriaosylceramide. H2O + Globotriaosylceramide <=> D-Galactose + Lactosylceramide (R05961, EC 3.2.1.22). Catalysed by alpha-galactosidase: DC008_02235, DC008_02255.
  Globotriaosylceramide <=> Globoside. H2O + Globoside <=> N-Acetyl-D-galactosamine + Globotriaosylceramide (R05963, EC 3.2.1.52). Catalysed by hexosaminidase: DC008_02110, DC008_12290, DC008_13005, DC008_21680.
  GM3 <=> GM2. GM2 + H2O <=> GM3 + N-Acetyl-D-galactosamine (R06004, EC 3.2.1.52). Catalysed by hexosaminidase: DC008_02110, DC008_12290, DC008_13005, DC008_21680.
  CDP-diacylglycerol <=> Phosphatidylglycerophosphate. CDP-diacylglycerol + sn-Glycerol 3-phosphate <=> CMP + Phosphatidylglycerophosphate (R01801, EC 2.7.8.5). Catalysed by CDP-diacylglycerol---glycerol-3-phosphate 3-phosphatidyltransferase: DC008_05635, pgsA (DC008_25955).
  CDP-diacylglycerol + Phosphatidylglycerol <=> Cardiolipin. Phosphatidylglycerol + CDP-diacylglycerol <=> Cardiolipin + CMP (R02030, EC 2.7.8.41). Catalysed by cardiolipin synthase (CMP-forming): DC008_04965.
  D-Glucose 6-phosphate <=> D-Glucose. ATP + D-Glucose <=> ADP + D-Glucose 6-phosphate (R00299, EC 2.7.1.2). Catalysed by glucokinase: DC008_03555, DC008_09030, DC008_15485, DC008_28090.
  D-Glucose 6-phosphate <=> D-Fructose 6-phosphate (R00771, EC 5.3.1.9). Catalysed by glucose-6-phosphate isomerase: DC008_07965, DC008_29110.
  D-Glucose 6-phosphate <=> 1D-myo-Inositol 3-phosphate (R07324, EC 5.5.1.4). Catalysed by myo-inositol-1-phosphate synthase: DC008_17455.
  D-Ornithine <=> D-Arginine. D-Arginine + H2O <=> D-Ornithine + Urea (R02458, EC 3.5.3.10). Catalysed by guanidinobutyrase / D-arginase: speB (DC008_12200).
  Lactosylceramide <=> Glucosylceramide. Lactosylceramide + H2O <=> Glucosylceramide + D-Galactose (R03355, EC 3.2.1.23). Catalysed by beta-galactosidase: DC008_27620, DC008_29155, DC008_30320.
  Lactosylceramide sulfate <=> Gangliotriaosylceramide-II3 sulfate. Gangliotriaosylceramide-II3 sulfate + H2O <=> Lactosylceramide sulfate + N-Acetyl-D-galactosamine (R12963, EC 3.2.1.52). Catalysed by hexosaminidase: DC008_02110, DC008_12290, DC008_13005, DC008_21680.
  Glutathione <=> Cys-Gly. Glutathione + H2O <=> Cys-Gly + L-Glutamate (R00494, EC 3.4.19.13). Catalysed by gamma-glutamyltranspeptidase / glutathione hydrolase: DC008_26545, ggt (DC008_28185), DC008_28285.
  Cys-Gly <=> Glycine + L-Cysteine. Cys-Gly + H2O <=> L-Cysteine + Glycine (R00899, EC 3.4.11.1, 3.4.11.2). Catalysed by leucyl aminopeptidase: DC008_09285; aminopeptidase N: pepN (DC008_08405), pepN (DC008_11535), pepN (DC008_11595).
  Glutathione <=> (5-L-Glutamyl)-L-amino acid. Glutathione + L-Amino acid <=> Cys-Gly + (5-L-Glutamyl)-L-amino acid (R01262, EC 2.3.2.2). Catalysed by gamma-glutamyltranspeptidase / glutathione hydrolase: DC008_26545, ggt, DC008_28285.
  R-S-Glutathione <=> R-S-Cysteinylglycine. R-S-Glutathione + H2O <=> R-S-Cysteinylglycine + L-Glutamate (R03916, EC 2.3.2.2). Catalysed by gamma-glutamyltranspeptidase / glutathione hydrolase: DC008_26545, ggt, DC008_28285.
  R-S-Cysteinylglycine <=> S-Substituted L-cysteine. R-S-Cysteinylglycine + H2O <=> S-Substituted L-cysteine + Glycine (R04951, EC 3.4.11.1, 3.4.11.2). Catalysed by leucyl aminopeptidase: DC008_09285; aminopeptidase N: pepN.
  Glutathione disulfide <=> Glutathione. Hydrogen peroxide + 2 Glutathione <=> Glutathione disulfide + 2 H2O (R00274, EC 1.11.1.9). Catalysed by glutathione peroxidase: DC008_14710.
  L-Fuculose 1-phosphate <=> Glycerone phosphate. L-Fuculose 1-phosphate <=> Glycerone phosphate + (S)-Lactaldehyde (R02262, EC 4.1.2.17). Catalysed by L-fuculose-phosphate aldolase: DC008_07435.
  L-Fucose <=> L-Fucono-1,5-lactone. L-Fucose + NAD+ <=> L-Fucono-1,5-lactone + NADH + H+ (R08926, EC 1.1.1.122). Catalysed by D-threo-aldose 1-dehydrogenase: DC008_00270, DC008_30570, DC008_33465, DC008_34840.
  L-Fucono-1,5-lactone <=> L-Fuconate. L-Fucono-1,5-lactone + H2O <=> L-Fuconate (R10689, EC 3.1.1.120). Catalysed by L-fucono-1,5-lactonase: DC008_00265, DC008_34880.
  Nitroalkane <=> Nitrite. Ethylnitronate + Oxygen + Reduced FMN <=> Acetaldehyde + Nitrite + FMN + H2O (R00025, EC 1.13.12.16). Catalysed by nitronate monooxygenase: DC008_01025, DC008_10960.
  4-Carboxy-4-hydroxy-2-oxoadipate <=> Oxaloacetate. 4-Carboxy-4-hydroxy-2-oxoadipate <=> Oxaloacetate + Pyruvate (R00350, EC 4.1.3.17). Catalysed by 4-hydroxy-4-methyl-2-oxoglutarate aldolase: DC008_30115.
  4-Hydroxy-2-oxoglutarate <=> Glyoxylate. 4-Hydroxy-2-oxoglutarate <=> Pyruvate + Glyoxylate (R00470, EC 4.1.3.42). Catalysed by 2-dehydro-3-deoxyphosphogluconate aldolase / (4S)-4-hydroxy-2-oxoglutarate aldolase: DC008_02210, DC008_09795.
  L-Asparagine <=> L-Aspartate. ATP + L-Aspartate + L-Glutamine + H2O <=> AMP + Diphosphate + L-Asparagine + L-Glutamate (R00578, EC 6.3.5.4). Catalysed by asparagine synthase (glutamine-hydrolysing): DC008_31110.
  ITP <=> IMP. ITP + H2O <=> IMP + Diphosphate (R00720, EC 3.6.1.66). Catalysed by XTP/dITP diphosphohydrolase: rdgB.
  ITP <=> IDP. ATP + IDP <=> ADP + ITP (R00722, EC 2.7.4.6). Catalysed by nucleoside-diphosphate kinase: DC008_11280.
  Ethanol <=> Acetaldehyde. Ethanol + NADP+ <=> Acetaldehyde + NADPH + H+ (R00746, EC 1.1.1.2). Catalysed by alcohol dehydrogenase (NADP+): DC008_22055.
  Ethanol <=> Acetaldehyde. Ethanol + NAD+ <=> Acetaldehyde + NADH + H+ (R00754, EC 1.1.1.1). Catalysed by S-(hydroxymethyl)glutathione dehydrogenase / alcohol dehydrogenase: DC008_06625, DC008_09825; acetaldehyde dehydrogenase / alcohol dehydrogenase: DC008_00500; alcohol dehydrogenase, propanol-preferring: DC008_00430, DC008_01095, DC008_12045, DC008_30700, DC008_31750.
  Dolichyl phosphate D-mannose <=> GDP-mannose + Dolichyl phosphate. GDP-mannose + Dolichyl phosphate <=> GDP + Dolichyl phosphate D-mannose (R01009, EC 2.4.1.83). Catalysed by dolichol-phosphate mannosyltransferase: DC008_05165, DC008_22170.
  D-Ribose <=> D-Ribose 5-phosphate. ATP + D-Ribose <=> ADP + D-Ribose 5-phosphate (R01051, EC 2.7.1.15). Catalysed by ribokinase: rbsK (DC008_08535), DC008_12120.
  Butanal <=> Butanoyl-CoA. Butanal + CoA + NAD+ <=> Butanoyl-CoA + NADH + H+ (R01172, EC 1.2.1.10). Catalysed by acetaldehyde dehydrogenase / alcohol dehydrogenase: DC008_00500.
  5-Methylcytosine <=> Thymine. 5-Methylcytosine + H2O <=> Thymine + Ammonia (R01411, EC 3.5.4.1). Catalysed by cytosine/creatinine deaminase: DC008_20615; cytosine/creatinine deaminase: DC008_19995.
  D-Xylose <=> D-Xylulose (R01432, EC 5.3.1.5). Catalysed by xylose isomerase: xylA.
  D-Xylose <=> Xylitol. Xylitol + Oxygen <=> D-Xylose + Hydrogen peroxide (R07152, EC 1.1.3.41). Catalysed by alditol oxidase: DC008_27635.
  Cob(I)alamin <=> Cobamide coenzyme. ATP + Cob(I)alamin <=> Triphosphate + Cobamide coenzyme (R01492, EC 2.5.1.17). Catalysed by cob(I)alamin adenosyltransferase: DC008_24045; cob(I)alamin adenosyltransferase: cobO.
  Deoxycytidine <=> dCMP. dCMP + H2O <=> Deoxycytidine + Orthophosphate (R01664, EC 3.1.3.5). Catalysed by 5'-nucleotidase: DC008_16050; 5'-nucleotidase: DC008_12570.
  Pyridoxal <=> Pyridoxine. Pyridoxine + NADP+ <=> Pyridoxal + NADPH + H+ (R01708, EC 1.1.1.65). Catalysed by pyridoxine 4-dehydrogenase: DC008_02590, DC008_33455.
  Pyridoxal <=> Pyridoxamine. Pyridoxamine + H2O + Oxygen <=> Pyridoxal + Ammonia + Hydrogen peroxide (R01710, EC 1.4.3.5). Catalysed by pyridoxamine 5'-phosphate oxidase: DC008_14920, pdxH.
  Pyridoxal <=> Pyridoxine. Pyridoxine + Oxygen <=> Pyridoxal + Hydrogen peroxide (R01711, EC 1.4.3.5). Catalysed by pyridoxamine 5'-phosphate oxidase: DC008_14920, pdxH.
  (R)-S-Lactoylglutathione <=> (R)-Lactate. (R)-S-Lactoylglutathione + H2O <=> Glutathione + (R)-Lactate (R01736, EC 3.1.2.6). Catalysed by hydroxyacylglutathione hydrolase: DC008_05550, DC008_34200.
  O-Acetyl-L-homoserine <=> L-Homocysteine. O-Acetyl-L-homoserine + Thiosulfate + Thioredoxin + H+ <=> L-Homocysteine + Sulfite + Thioredoxin disulfide + Acetate (R02026). Catalysed by cystathionine gamma-synthase: DC008_22095.
